Folate metabolism in Streptococcus pneumoniae GA02270
Subsystem of AGORA2 Streptococcus pneumoniae GA02270, a genome-scale metabolic model of Streptococcus pneumoniae GA02270, version 2.01. It holds 23 reactions and 17 genes.

reaction | equation | compartment | EC | gene rule | PMID
ADCS: 4-amino-4-deoxychorismate synthase | chorismate + L-glutamine → 4-amino-4-deoxychorismate + L-glutamate | cytosol | 2.6.1.85 | 760743.3.1801_21.peg or 760743.3.704_22.peg | -
DHFS: dihydrofolate synthase | ATP + Dihydropteroate + L-glutamate → ADP + 7,8-Dihydrofolate + H+ + phosphate | cytosol | 6.3.2.12 | 760743.3.255_11_19.peg or 760743.3.347_11_19.peg | -
DHFOR2: dihydrofolate reductase | 7,8-Dihydrofolate + NADP+ ⇌ Folate + NADPH | cytosol | 1.5.1.3 | CN58_RS10990 | -
DHFR: Dihydrofolate Reductase | 7,8-Dihydrofolate + H+ + NADPH ⇌ NADP+ + 5,6,7,8-Tetrahydrofolate | cytosol | 1.5.1.3 | 760743.3.1565_12.peg | -
FPGS_tm: TetrahydrofolateL-glutamate gamma-ligase (ADP-forming) | ATP + L-glutamate + 5,6,7,8-Tetrahydrofolate → ADP + H+ + phosphate + Tetrahydrofolyl-[Glu](2) | cytosol | 6.3.2.17 | 760743.3.255_11_19.peg or 760743.3.347_11_19.peg | -
FTHFL: Formate-Tetrahydrofolate Ligase | ATP + Formate + 5,6,7,8-Tetrahydrofolate → 10-Formyltetrahydrofolate + ADP + phosphate | cytosol | 6.3.2.17 | CN58_RS09455 | -
FPGS7: Folylpolyglutamate Synthetase (10Fthf) | 10-Formyltetrahydrofolate + ATP + 4 L-glutamate → 10-formyltetrahydrofolate-[Glu](5) + ADP + 3 H2O + H+ + phosphate | cytosol | 6.3.2.17 | (CN58_RS04765 or CN58_RS05210) and (CN58_RS05210 or CN58_RS04765) | -
FTHFD: formyltetrahydrofolate deformylase | 10-Formyltetrahydrofolate + H2O → Formate + H+ + 5,6,7,8-Tetrahydrofolate | cytosol | 3.5.1.10 | - | -
MTHFC: Methenyltetrahydrofolate Cyclohydrolase | H2O + 5,10-Methenyltetrahydrofolate ⇌ 10-Formyltetrahydrofolate + H+ | cytosol | 3.5.4.9 | CN58_RS09455 or (CN58_RS07595 and CN58_RS07595) | -
DAPMDH: Meso-diaminopimelate D-dehydrogenase | meso-2,6-Diaminoheptanedioate + H2O + NADP+ ⇌ H+ + L-2-Amino-6-oxopimelate + NADPH + Ammonium | cytosol | 1.4.1.16 | 760743.3.1988.peg | -
DNTPPA: Dihydroneopterin triphosphate pyrophosphatase | 7,8-dihydroneopterin 3-triphosphate(4-) + H2O → Dihydroneopterin monophosphate + H+ + Diphosphate | cytosol | 3.6.1.- | - | -
DNMPPA: Dihydroneopterin monophosphate dephosphorylase | Dihydroneopterin monophosphate + H2O → Dihydroneopterin + phosphate | cytosol | 3.6.1.- | - | -
DHNPA: dihydroneopterin aldolase | Dihydroneopterin → 2-Amino-4-hydroxy-6-hydroxymethyl-7,8-dihydropteridine + glycolaldehyde | cytosol | 4.1.2.25 | 760743.3.349_7.peg | -
DHPS: dihydropteroate synthase | 2-Amino-4-hydroxy-6-hydroxymethyl-7,8-dihydropteridine + 4-Aminobenzoate → Dihydropteroate + H2O | cytosol | 2.5.1.15 | CN58_RS05205 | -
HPPK: 2-amino-4-hydroxy-6-hydroxymethyldihydropteridine diphosphokinase | 2-Amino-4-hydroxy-6-hydroxymethyl-7,8-dihydropteridine + ATP → 2-Amino-4-hydroxy-6-hydroxymethyl-7,8-dihydropteridine diphosphate + AMP + H+ | cytosol | 2.7.6.3 | 760743.3.349_7.peg | -
FOLD3: dihydropteroate synthase | 2-Amino-4-hydroxy-6-hydroxymethyl-7,8-dihydropteridine diphosphate + 4-Aminobenzoate → Dihydropteroate + Diphosphate | cytosol | 2.5.1.15 | 760743.3.346.peg | -
FTHFCL: 5-Formethyltetrahydrofolate Cyclo-Ligase | 5-formyltetrahydrofolate(2-) + ATP → ADP + 5,10-Methenyltetrahydrofolate + phosphate | cytosol | 6.3.3.2 | CN58_RS13825 | -
MTHFD: Methylenetetrahydrofolate Dehydrogenase (NADP) | 5,10-Methylenetetrahydrofolate + NADP+ ⇌ 5,10-Methenyltetrahydrofolate + NADPH | cytosol | 1.5.1.5 | CN58_RS07595 and CN58_RS07595 | -
METFR: methylenetetrahydrofolate reductase NADPH2 | 5-Methyltetrahydrofolate + NADP+ ⇌ 2 H+ + 5,10-Methylenetetrahydrofolate + NADPH | cytosol | 1.5.1.20 | CN58_RS06545 | -
r0120: GTP 7, 8-8, 9-Dihydrolase | GTP + H2O → Formamidopyrimidine nucleoside triphosphate | cytosol | 3.5.4.16 | CN58_RS05215 | -
r0775: Formamidopyrimidine Nucleoside Triphosphate 7, 8-8, 9-Dihydrolase | Formamidopyrimidine nucleoside triphosphate + H2O → 2,5-Diaminopyrimidine nucleoside triphosphate + Formate + H+ | cytosol | 3.5.4.16 | CN58_RS05215 | -
r0777: GTP 7, 8-8, 9-Dihydrolase | 2,5-Diaminopyrimidine nucleoside triphosphate → 2,5-Diamino-6-(5-triphosphoryl-3,4-trihydroxy-2-oxopentyl)- amino-4-oxopyrimidine | cytosol | 3.5.4.16 | CN58_RS05215 | -
r0708: 2-Amino-4-Hydroxy-6- (Erythro-1, 2, 3-Trihydroxypropyl) Dihydropteridine Triphosphate 7, 8-8, 9-Dihydrolase | 7,8-dihydroneopterin 3-triphosphate(4-) + H2O → 2,5-Diamino-6-(5-triphosphoryl-3,4-trihydroxy-2-oxopentyl)- amino-4-oxopyrimidine | cytosol | 3.5.4.16 | CN58_RS05215 | -

Genes: 760743.3.1801_21.peg, 760743.3.704_22.peg, 760743.3.1988.peg, CN58_RS10990, 760743.3.1565_12.peg, 760743.3.255_11_19.peg, 760743.3.347_11_19.peg, 760743.3.349_7.peg, CN58_RS05205, 760743.3.346.peg, CN58_RS04765, CN58_RS05210, CN58_RS13825, CN58_RS09455, CN58_RS06545, CN58_RS07595, CN58_RS05215